One subsystem of iGEL601 (margu2/iGEL604-GEM), a genome-scale metabolic model of an organism or community that the file does not name: 12 reactions and 13 genes.
The model file names no subsystems; reactions are grouped by the subsystem or pathway that their identifiers have in BiGG, VMH, KEGG or MetaCyc, so a group may be only a fragment of its pathway.

1. methanol:NAD+ oxidoreductase
   NAD+ + Methanol <-> NADH + Formaldehyde + H+
   Genes: IB49_13915
   KEGG R00605

2. Coenzyme B:coenzyme M:methanophenazine oxidoreductase
   Coenzyme M 7-mercaptoheptanoylthreonine-phosphate heterodisulfide + Dihydromethanophenazine -> Coenzyme M + Coenzyme B + Methanophenazine
   Genes: IB49_09540
   KEGG R04540

3. D-arabino-hex-3-ulose-6-phosphate isomerase
   D-arabino-Hex-3-ulose 6-phosphate <-> D-Fructose 6-phosphate
   Genes: IB49_02240 or IB49_02235 or IB49_01650
   KEGG R05339

4. ATP:D-fructose-6-phosphate 1-phosphotransferase
   ATP + D-Fructose 6-phosphate -> ADP + H+ + D-Fructose 1,6-bisphosphate
   Genes: IB49_05585 or IB49_01215
   KEGG R00756

5. D-Fructose-1,6-bisphosphate 1-phosphohydrolase
   H2O + D-Fructose 1,6-bisphosphate -> Orthophosphate + D-Fructose 6-phosphate
   Genes: IB49_09470
   KEGG R00762

6. D-fructose-1,6-bisphosphate D-glyceraldehyde-3-phosphate-lyase (glycerone-phosphate-forming)
   D-Fructose 1,6-bisphosphate <-> Glycerone phosphate + D-Glyceraldehyde 3-phosphate
   Genes: IB49_09485
   KEGG R01068

7. (R)-2-phospho-3-sulfolactate phosphohydrolase
   H2O + (2R)-O-Phospho-3-sulfolactate -> Orthophosphate + (2R)-3-Sulfolactate
   Genes: IB49_15440
   KEGG R05789

8. (-)-threo-iso(homo)2-citrate:NAD+ oxidoreductase (decarboxylating)
   NAD+ + (-)-threo-Iso(homo)2-citrate <-> NADH + CO2 + 2-Oxopimelate
   Genes: IB49_05165
   KEGG R08214

9. acetyl-CoA:2-oxopimelate C-acetyltransferase (thioester-hydrolysing, carboxymethyl forming)
   H2O + Acetyl-CoA + 2-Oxopimelate -> CoA + H+ + (R)-(Homo)3-citrate
   Genes: IB49_05170
   KEGG R08332

10. (-)-threo-iso(homo)3-citrate:NAD+ oxidoreductase (decarboxylating)
   NAD+ + (-)-threo-Iso(homo)3-citrate <-> NADH + CO2 + 2-Oxosuberate
   Genes: IB49_05165
   KEGG R08215

11. acetyl-CoA:2-oxoadipate C-acetyltransferase (thioester-hydrolysing, carboxymethyl forming)
   H2O + Acetyl-CoA + 2-Oxoadipate -> CoA + H+ + (R)-(Homo)2-citrate
   Genes: IB49_05170
   KEGG R08331

12. 5,10-methylenetetrahydromethanopterin:glycine hydroxymethyltransferase
   L-Serine + 5,6,7,8-Tetrahydromethanopterin <-> H2O + Glycine + 5,10-Methylenetetrahydromethanopterin
   Genes: IB49_09390
   KEGG R09099

Subsystem: Methane metabolism